One subsystem of L_lactis_310 (DriesClose/Validation-PaRMMoSaHN), a genome-scale metabolic model of an organism or community that the file does not name: 70 reactions and 8 genes.

1. Butanoate:CoA ligase (AMP-forming), EC 6.2.1.2, 6.2.1.3
   ATP + CoA + Butyrate => PPi + H+ + AMP + Butyryl-CoA  (cytosol)
   Genes: MAHDIM_04390

2. Palmitate:CoA ligase (AMP-forming), EC 6.2.1.2, 6.2.1.3
   ATP + CoA + Palmitate => PPi + H+ + AMP + Palmitoyl-CoA  (cytosol)
   Genes: MAHDIM_04390

3. FACOAL140(ISO), EC 6.2.1.2, 6.2.1.3
   ATP + CoA + fa1 => PPi + AMP + fa1coa  (cytosol)
   Genes: MAHDIM_04390

4. FACOAL150(anteiso), EC 6.2.1.2, 6.2.1.3
   ATP + CoA + fa4 => PPi + AMP + fa4coa  (cytosol)
   Genes: MAHDIM_04390

5. FACOAL150(ISO), EC 6.2.1.2, 6.2.1.3
   ATP + CoA + fa3 => PPi + AMP + fa3coa  (cytosol)
   Genes: MAHDIM_04390

6. FACOAL160(ISO), EC 6.2.1.2, 6.2.1.3
   ATP + CoA + fa6 => PPi + AMP + fa6coa  (cytosol)
   Genes: MAHDIM_04390

7. FACOAL170(anteiso), EC 6.2.1.2, 6.2.1.3
   ATP + CoA + fa12 => PPi + AMP + fa12coa  (cytosol)
   Genes: MAHDIM_04390

8. FACOAL170(ISO), EC 6.2.1.2, 6.2.1.3
   ATP + CoA + fa11 => PPi + AMP + fa11coa  (cytosol)
   Genes: MAHDIM_04390

9. (3R)-3-Hydroxybutanoyl-[acyl-carrier-protein] hydro-lyase, EC 4.2.1.59, 4.2.1.58, 4.2.1.60, 4.2.1.61
   (R)-3-Hydroxybutanoyl-[acyl-carrier protein] => H2O + But-2-enoyl-[acyl-carrier protein]  (cytosol)
   Genes: MAHDIM_03190 or MAHDIM_04635

10. 3-hydroxyacyl-[acyl-carrier-protein] dehydratase (n-C4:0), EC 4.2.1.59, 4.2.1.58, 4.2.1.60, 4.2.1.61
   (R)-3-Hydroxyacyl-[acyl-carrier protein] <=> H2O + But-2-enoyl-[acyl-carrier protein]  (cytosol)
   Genes: MAHDIM_03190 or MAHDIM_04635

11. (3R)-3-Hydroxybutanoyl-[acyl-carrier-protein] hydro-lyase, EC 4.2.1.59, 4.2.1.58, 4.2.1.60, 4.2.1.61
   D-3-Hydroxyhexanoyl-[acp] <=> H2O + (2E)-Hexenoyl-[acp]  (cytosol)
   Genes: MAHDIM_03190 or MAHDIM_04390 or MAHDIM_04635

12. (3R)-3-Hydroxypalmitoyl-[acyl-carrier-protein] hydro-lyase, EC 4.2.1.59, 4.2.1.58, 4.2.1.60, 4.2.1.61
   R-3-hydroxypalmitoyl-acyl-carrierprotein- <=> H2O + (2E)-Hexadecenoyl-[acp]  (cytosol)
   Genes: MAHDIM_03190 or MAHDIM_04390 or MAHDIM_04635

13. (3R)-3-Hydroxybutanoyl-[acyl-carrier-protein] hydro-lyase, EC 4.2.1.59, 4.2.1.58, 4.2.1.60, 4.2.1.61
   (R)-3-Hydroxydecanoyl-[acyl-carrier protein] <=> H2O + (2E)-Decenoyl-[acp]  (cytosol)
   Genes: MAHDIM_03190 or MAHDIM_04390 or MAHDIM_04635

14. (3R)-3-Hydroxybutanoyl-[acyl-carrier-protein] hydro-lyase, EC 4.2.1.59, 4.2.1.58, 4.2.1.60, 4.2.1.61
   (R)-3-Hydroxyoctanoyl-[acyl-carrier protein] => H2O + (2E)-Octenoyl-[acp]  (cytosol)
   Genes: MAHDIM_03190 or MAHDIM_04390 or MAHDIM_04635

15. (3R)-3-Hydroxypalmitoyl-[acyl-carrier-protein] hydro-lyase, EC 4.2.1.59, 4.2.1.58, 4.2.1.60, 4.2.1.61
   HMA <=> H2O + (2E)-Tetradecenoyl-[acp]  (cytosol)
   Genes: MAHDIM_03190 or MAHDIM_04390 or MAHDIM_04635

16. Octanoyl-[acyl-carrier protein]:malonyl-[acyl-carrier-protein] C-acyltransferase (decarboxylating), EC 2.3.1.180
   H+ + Octanoyl-ACP + Malonyl-acyl-carrierprotein- => CO2 + 3-oxodecanoyl-acp + ACP  (cytosol)
   Genes: MAHDIM_04390 or MAHDIM_04605 or MAHDIM_04625

17. Tetradecanoyl-[acyl-carrier protein]:malonyl-[acyl-carrier-protein] C-acyltransferase (decarboxylating), EC 2.3.1.180
   H+ + Myristoyl-ACP + Malonyl-acyl-carrierprotein- => CO2 + 3-oxohexadecanoyl-acp + ACP  (cytosol)
   Genes: MAHDIM_04390 or MAHDIM_04605 or MAHDIM_04625

18. dodecanoyl-[acyl-carrier-protein]:malonyl-[acyl-carrier-protein] C-acyltransferase (decarboxylating), EC 2.3.1.180
   H+ + Dodecanoyl-ACP + Malonyl-acyl-carrierprotein- => CO2 + 3-oxotetradecanoyl-acp + ACP  (cytosol)
   Genes: MAHDIM_04390 or MAHDIM_04605 or MAHDIM_04625

19. butyryl-[acyl-carrier protein]:malonyl-[acyl-carrier-protein] C-acyltransferase (decarboxylating), EC 2.3.1.180
   H+ + Butyryl-ACP + Malonyl-acyl-carrierprotein- => CO2 + 3-Oxohexanoyl-[acp] + ACP  (cytosol)
   Genes: MAHDIM_04390 or MAHDIM_04605 or MAHDIM_04625

20. Decanoyl-[acyl-carrier protein]:malonyl-[acyl-carrier-protein] C-acyltransferase (decarboxylating), EC 2.3.1.180
   H+ + Decanoyl-ACP + Malonyl-acyl-carrierprotein- => CO2 + 3-oxododecanoyl-acp + ACP  (cytosol)
   Genes: MAHDIM_04390 or MAHDIM_04605 or MAHDIM_04625

21. hexanoyl-[acyl-carrier protein]:malonyl-[acyl-carrier-protein] C-acyltransferase (decarboxylating), EC 2.3.1.180
   H+ + Hexanoyl-ACP + Malonyl-acyl-carrierprotein- => CO2 + 3-oxooctanoyl-acp + ACP  (cytosol)
   Genes: MAHDIM_04390 or MAHDIM_04605 or MAHDIM_04625

22. Dodecanoyl-[acyl-carrier-protein] hydrolase, EC 3.1.2.21
   H2O + Dodecanoyl-ACP => H+ + ACP + ddca  (cytosol)
   Genes: MAHDIM_00285 or MAHDIM_04885 or MAHDIM_05000

23. acyl-coenzyme A ligase, EC 6.2.1.2, 6.2.1.3
   ATP + CoA + ddca => PPi + H+ + AMP + Lauroyl-CoA  (cytosol)
   Genes: MAHDIM_04390

24. (3R)-3-Hydroxypalmitoyl-[acyl-carrier protein] hydro-lyase, EC 4.2.1.59, 4.2.1.58, 4.2.1.60, 4.2.1.61
   R-3-hydroxypalmitoyl-acyl-carrierprotein- <=> H2O + 2-Hexadecenoyl-[acyl-carrier protein]  (cytosol)
   Genes: MAHDIM_03190 or MAHDIM_04635

25. 3-hydroxyacyl-[acyl-carrier-protein] dehydratase (n-C12:1), EC 4.2.1.59, 4.2.1.58, 4.2.1.60, 4.2.1.61
   (R)-3-hydroxy-cis-dodec-5-enoyl-[acyl-carrier protein] => H2O + trans-3-cis-5-dodecenoyl-[acyl-carrier protein]  (cytosol)
   Genes: MAHDIM_03190 or MAHDIM_04635

26. 3-hydroxyacyl-[acyl-carrier-protein] dehydratase (n-C14:1), EC 4.2.1.59, 4.2.1.58, 4.2.1.60, 4.2.1.61
   (R)-3-hydroxy-cis-myristol-7-eoyl-[acyl-carrier protein] => H2O + trans-3-cis-7-myristoleoyl-[acyl-carrier protein]  (cytosol)
   Genes: MAHDIM_03190 or MAHDIM_04635

27. 3-hydroxyacyl-[acyl-carrier-protein] dehydratase (n-C16:1), EC 4.2.1.59, 4.2.1.58, 4.2.1.60, 4.2.1.61
   (R)-3-hydroxy-cis-palm-9-eoyl-[acyl-carrier protein] => H2O + trans-3-cis-9-palmitoleoyl-[acyl-carrier protein]  (cytosol)
   Genes: MAHDIM_03190 or MAHDIM_04635

28. 3-hydroxyacyl-[acyl-carrier-protein] dehydratase (n-C18:0), EC 4.2.1.59, 4.2.1.58, 4.2.1.60, 4.2.1.61
   R-3-Hydroxyoctadecanoyl-acyl-carrierprotein- => H2O + trans-octadec-2-enoyl-[acyl-carrier protein]  (cytosol)
   Genes: MAHDIM_03190 or MAHDIM_04635

29. 3-hydroxyacyl-[acyl-carrier-protein] dehydratase (n-C18:1), EC 4.2.1.59, 4.2.1.58, 4.2.1.60, 4.2.1.61
   (R)-3-hydroxy-cis-vacc-11-enoyl-[acyl-carrier protein] => H2O + trans-3-cis-11-vacceoyl-[acyl-carrier protein]  (cytosol)
   Genes: MAHDIM_03190 or MAHDIM_04635

30. 3-oxoacyl-[acyl-carrier-protein] synthase (n-C12:1), EC 2.3.1.179, 2.3.1.41
   H+ + Malonyl-acyl-carrierprotein- + cis-dec-3-enoyl-[acyl-carrier protein] => CO2 + ACP + 3-oxo-cis-dodec-5-enoyl-[acyl-carrier protein]  (cytosol)
   Genes: MAHDIM_04625

31. 3-oxoacyl-[acyl-carrier-protein] synthase (n-C14:1), EC 2.3.1.179, 2.3.1.41
   H+ + Malonyl-acyl-carrierprotein- + cis-dodec-5-enoyl-[acyl-carrier protein] => CO2 + ACP + 3-oxo-cis-myristol-7-eoyl-[acyl-carrier protein]  (cytosol)
   Genes: MAHDIM_04625

32. 3-oxoacyl-[acyl-carrier-protein] synthase (n-C16:1), EC 2.3.1.179, 2.3.1.41
   H+ + Malonyl-acyl-carrierprotein- + Tetradecenoyl-ACP => CO2 + ACP + 3-oxo-cis-palm-9-eoyl-[acyl-carrier protein]  (cytosol)
   Genes: MAHDIM_04625

33. 3-oxoacyl-[acyl-carrier-protein] synthase (n-C18:0), EC 2.3.1.179, 2.3.1.41
   H+ + Malonyl-acyl-carrierprotein- + Palmitoyl-ACP => CO2 + ACP + 3-Oxooctadecanoyl-[acyl-carrier protein]  (cytosol)
   Genes: MAHDIM_04625

34. 3-oxoacyl-[acyl-carrier-protein] synthase (n-C18:1), EC 2.3.1.179, 2.3.1.41
   H+ + Malonyl-acyl-carrierprotein- + Hexadecenoyl-ACP => CO2 + ACP + 3-oxo-cis-vacc-11-enoyl-[acyl-carrier protein]  (cytosol)
   Genes: MAHDIM_04625

35. fatty-acyl-ACP hydrolase, EC 3.1.2.14
   H2O + Decanoyl-ACP => H+ + ACP + Decanoate  (cytosol)

36. fatty-acid--CoA ligase (decanoate), peroxisomal, EC 6.2.1.2, 6.2.1.3
   ATP + CoA + Decanoate => PPi + H+ + AMP + Decanoyl-CoA  (cytosol)
   Genes: MAHDIM_04390

37. fatty-acyl-ACP hydrolase, EC 3.1.2.14
   H2O + Myristoyl-ACP => H+ + ACP + Myristic acid  (cytosol)

38. acyl-coenzyme A ligase, EC 6.2.1.2, 6.2.1.3
   ATP + CoA + Myristic acid => PPi + H+ + AMP + Myristoyl-CoA  (cytosol)
   Genes: MAHDIM_04390

39. fatty-acyl-ACP hydrolase, EC 3.1.2.14
   H2O + Octanoyl-ACP => H+ + ACP + octanoate  (cytosol)

40. octanoyl-CoA ligase, EC 6.2.1.2, 6.2.1.3
   ATP + CoA + octanoate => PPi + H+ + AMP + Octanoyl-CoA  (cytosol)
   Genes: MAHDIM_04390

41. fatty-acid-CoA ligase (decanoate transport via vectoral Co-A coupling), EC 6.2.1.2, 6.2.1.3
   ATP [cytosol] + CoA [cytosol] + H+ [extracellular space] + Decanoate [extracellular space] => PPi [cytosol] + 2 H+ [cytosol] + AMP [cytosol] + Decanoyl-CoA [cytosol]
   Genes: MAHDIM_04390

42. fatty-acid-CoA ligase (dodecanoate transport via vectoral Co-A coupling), EC 6.2.1.2, 6.2.1.3
   ATP [cytosol] + CoA [cytosol] + H+ [extracellular space] + ddca [extracellular space] => PPi [cytosol] + 2 H+ [cytosol] + AMP [cytosol] + Lauroyl-CoA [cytosol]
   Genes: MAHDIM_04390

43. fatty-acid-CoA ligase (tetradecanoate transport via vectoral Co-A coupling), EC 6.2.1.2, 6.2.1.3
   ATP [cytosol] + CoA [cytosol] + H+ [extracellular space] + Myristic acid [extracellular space] => PPi [cytosol] + 2 H+ [cytosol] + AMP [cytosol] + Myristoyl-CoA [cytosol]
   Genes: MAHDIM_04390

44. fatty-acid-CoA ligase (tetradecenoate transport via vectoral Co-A coupling), EC 6.2.1.2, 6.2.1.3
   ATP [cytosol] + CoA [cytosol] + H+ [extracellular space] + tetradecenoate [extracellular space] => PPi [cytosol] + H+ [cytosol] + AMP [cytosol] + Tetradecenoyl-CoA [cytosol]
   Genes: MAHDIM_04390

45. fatty-acid-CoA ligase (hexadecanoate transport via vectoral Co-A coupling), EC 6.2.1.2, 6.2.1.3
   ATP [cytosol] + CoA [cytosol] + H+ [extracellular space] + Palmitate [extracellular space] => PPi [cytosol] + 2 H+ [cytosol] + AMP [cytosol] + Palmitoyl-CoA [cytosol]
   Genes: MAHDIM_04390

46. fatty-acid-CoA ligase (hexadecenoate transport via vectoral Co-A coupling), EC 6.2.1.2, 6.2.1.3
   ATP [cytosol] + CoA [cytosol] + H+ [extracellular space] + hexadecenoate [extracellular space] => PPi [cytosol] + H+ [cytosol] + AMP [cytosol] + Hexadecenoyl-CoA [cytosol]
   Genes: MAHDIM_04390

47. fatty-acid-CoA ligase (octadecanoate transport via vectoral Co-A coupling), EC 6.2.1.2, 6.2.1.3
   ATP [cytosol] + CoA [cytosol] + H+ [extracellular space] + ocdca [extracellular space] => PPi [cytosol] + 2 H+ [cytosol] + AMP [cytosol] + strcoa [cytosol]
   Genes: MAHDIM_04390

48. fatty-acid-CoA ligase (octadecenoate transport via vectoral Co-A coupling), EC 6.2.1.2, 6.2.1.3
   ATP [cytosol] + CoA [cytosol] + H+ [extracellular space] + octadecenoate [extracellular space] => PPi [cytosol] + H+ [cytosol] + AMP [cytosol] + Octadecenoyl-CoA [cytosol]
   Genes: MAHDIM_04390

49. fatty-acid-CoA ligase (hexanoate transport via vectoral Co-A coupling), EC 6.2.1.2, 6.2.1.3
   ATP [cytosol] + CoA [cytosol] + H+ [extracellular space] + Hexanoate [extracellular space] => PPi [cytosol] + 2 H+ [cytosol] + AMP [cytosol] + Hexanoyl-CoA [cytosol]
   Genes: MAHDIM_04390

50. fatty-acid-CoA ligase (octanoate transport via vectoral Co-A coupling), EC 6.2.1.2, 6.2.1.3
   ATP [cytosol] + CoA [cytosol] + H+ [extracellular space] + octanoate [extracellular space] => PPi [cytosol] + 2 H+ [cytosol] + AMP [cytosol] + Octanoyl-CoA [cytosol]
   Genes: MAHDIM_04390

51. fatty-acid--CoA ligase (octadecynoate), EC 6.2.1.2, 6.2.1.3
   ATP + CoA + octadecynoate => PPi + AMP + Octadecynoyl-CoA  (cytosol)
   Genes: MAHDIM_04390

52. fatty-acyl-ACP hydrolase, EC 3.1.2.14
   H2O + Octadecanoyl-ACP => H+ + ACP + ocdca  (cytosol)

53. acyl-coenzyme A ligase, EC 6.2.1.2, 6.2.1.3
   ATP + CoA + ocdca => PPi + H+ + AMP + strcoa  (cytosol)
   Genes: MAHDIM_04390

54. fatty-acid--CoA ligase (Iso-C16:1), EC 6.2.1.2, 6.2.1.3
   ATP + CoA + Fatty acid (Iso-C16:1) <=> PPi + H+ + AMP + Iso-C16:1 CoA  (cytosol)
   Genes: MAHDIM_04390

55. fatty-acid--CoA ligase (anteiso-C17:1), EC 6.2.1.2, 6.2.1.3
   ATP + CoA + Fatty acid (Anteiso-C17:1) <=> PPi + H+ + AMP + Anteiso-C17:1 CoA  (cytosol)
   Genes: MAHDIM_04390

56. fatty-acid--CoA ligase (Iso-C17:1), EC 6.2.1.2, 6.2.1.3
   ATP + CoA + Fatty acid (Iso-C17:1) <=> PPi + H+ + AMP + Iso-C17:1 CoA  (cytosol)
   Genes: MAHDIM_04390

57. fatty-acid--CoA ligase (Iso-C14:0), EC 6.2.1.2, 6.2.1.3
   ATP + CoA + fa1 => PPi + AMP + Iso-C14:0 CoA  (cytosol)
   Genes: MAHDIM_04390

58. fatty-acid--CoA ligase (anteiso-C15:0), EC 6.2.1.2, 6.2.1.3
   ATP + CoA + fa4 => PPi + AMP + Anteiso-C15:0 CoA  (cytosol)
   Genes: MAHDIM_04390

59. fatty-acid--CoA ligase (Iso-C15:0), EC 6.2.1.2, 6.2.1.3
   ATP + CoA + fa3 => PPi + AMP + Iso-C15:0 CoA  (cytosol)
   Genes: MAHDIM_04390

60. fatty-acid--CoA ligase (Iso-C16:0), EC 6.2.1.2, 6.2.1.3
   ATP + CoA + fa6 => PPi + AMP + Iso-C16:0 CoA  (cytosol)
   Genes: MAHDIM_04390

61. fatty-acid--CoA ligase (Iso-C17:0), EC 6.2.1.2, 6.2.1.3
   ATP + CoA + fa11 => PPi + AMP + Iso-C17:0 CoA  (cytosol)
   Genes: MAHDIM_04390

62. acyl coa transferase (c18:1(c9)), EC 6.2.1.2, 6.2.1.3
   ATP + CoA + Oleate => PPi + H+ + AMP + cis-octadec-9-enoyl-coa  (cytosol)
   Genes: MAHDIM_04390

63. b-ketoacyl synthetase (Iso-C14:0), EC 2.3.1.179, 2.3.1.41
   12 H+ + 8 NADPH + 4 Malonyl-acyl-carrierprotein- + Iso-C6:0 ACP => 4 H2O + 4 CO2 + 8 NADP + 4 ACP + Iso-C14:0 ACP  (cytosol)
   Genes: MAHDIM_04625

64. b-ketoacyl synthetase (Iso-C15:0), EC 2.3.1.179, 2.3.1.41
   12 H+ + 8 NADPH + 4 Malonyl-acyl-carrierprotein- + Iso-C7:0 ACP => 4 H2O + 4 CO2 + 8 NADP + 4 ACP + iso-C15:0 ACP  (cytosol)
   Genes: MAHDIM_04625

65. b-ketoacyl synthetase (C15:0), EC 2.3.1.179, 2.3.1.41
   15 H+ + 10 NADPH + 5 Malonyl-acyl-carrierprotein- + Fatty Acid (n-C5:0 ACP) => 5 H2O + 5 CO2 + 10 NADP + 5 ACP + pentadecanoyl-ACP (n-C15:0ACP)  (cytosol)
   Genes: MAHDIM_04625

66. b-ketoacyl synthetase (Iso-C16:0), EC 2.3.1.179, 2.3.1.41
   15 H+ + 10 NADPH + 5 Malonyl-acyl-carrierprotein- + Iso-C6:0 ACP => 5 H2O + 5 CO2 + 10 NADP + 5 ACP + Iso-C16:0 ACP  (cytosol)
   Genes: MAHDIM_04625

67. b-ketoacyl synthetase (C17:0), EC 2.3.1.179, 2.3.1.41
   18 H+ + 12 NADPH + 6 Malonyl-acyl-carrierprotein- + Fatty Acid (n-C5:0 ACP) => 6 H2O + 6 CO2 + 12 NADP + 6 ACP + heptadecanoyl-ACP (n-C17:0ACP)  (cytosol)
   Genes: MAHDIM_04625

68. MALONYL-ACPDECARBOX-RXN, EC 2.3.1.179, 2.3.1.41
   H+ + Malonyl-acyl-carrierprotein- => CO2 + Acetyl-ACP  (cytosol)
   Genes: MAHDIM_04625

69. Acyl-[acyl-carrier-protein]:malonyl-[acyl-carrier-protein] C-acyltransferase (decarboxylating), EC 2.3.1.180
   H+ + Malonyl-acyl-carrierprotein- + Acetyl-ACP => CO2 + Acetoacetyl-ACP + ACP  (cytosol)
   Genes: MAHDIM_04390 or MAHDIM_04605 or MAHDIM_04625

70. RXN-9548, EC 3.1.2.14
   H2O + Stearoyl-[acyl-carrier protein] => H+ + ACP + ocdca  (cytosol)

Genes: MAHDIM_04390, MAHDIM_03190, MAHDIM_04635, MAHDIM_04605, MAHDIM_04625, MAHDIM_00285, MAHDIM_04885, MAHDIM_05000

Subsystem: stearate biosynthesis IV